One subsystem of Lactobacillus rhamnosus CASL (Tjmoutinho/Lactobacillus), a genome-scale metabolic model of Lacticaseibacillus rhamnosus CASL: 10 reactions and 18 genes.
The model file names no subsystems; reactions are grouped by the subsystem or pathway that their identifiers have in BiGG, VMH, KEGG or MetaCyc, so a group may be only a fragment of its pathway.

1. (R)-Lactate:ferricytochrome-c 2-oxidoreductase, EC 1.1.2.4
   2 Cytochrome c3+ + D-Lactate <-> Pyruvate + 2 H+ + 2 Cytochrome c2+  (cytosol)
   Genes: 1078018_._5_._peg_._1801 or 1078018_._5_._peg_._546

2. Pyruvate:oxygen 2-oxidoreductase (phosphorylating), EC 1.2.3.3
   O2 + Phosphate + Pyruvate + H+ -> CO2 + H2O2 + Acetylphosphate  (cytosol)
   Genes: 1078018_._5_._peg_._1896 or 1078018_._5_._peg_._2689

3. (R)-Lactate:NAD+ oxidoreductase, EC 1.1.1.28
   NAD + D-Lactate <-> NADH + Pyruvate + H+  (cytosol)
   Genes: (1078018_._5_._peg_._1801 or 1078018_._5_._peg_._546) or (1078018_._5_._peg_._1801 or 1078018_._5_._peg_._546)

4. (S)-Lactate:ferricytochrome-c 2-oxidoreductase, EC 1.1.2.3
   2 Cytochrome c3+ + L-Lactate <-> Pyruvate + 2 H+ + 2 Cytochrome c2+  (cytosol)
   Genes: 1078018_._5_._peg_._1111 or 1078018_._5_._peg_._2307 or 1078018_._5_._peg_._2353 or 1078018_._5_._peg_._760

5. ATP:pyruvate,phosphate phosphotransferase, EC 2.7.9.1
   ATP + Phosphate + Pyruvate <-> PPi + AMP + Phosphoenolpyruvate + 2 H+  (cytosol)
   Genes: 1078018_._5_._peg_._1211

6. Acetyl-CoA:formate C-acetyltransferase, EC 2.3.1.54
   Acetyl-CoA + Formate <-> CoA + Pyruvate  (cytosol)
   Genes: 1078018_._5_._peg_._2167 or 1078018_._5_._peg_._2169

7. oxaloacetate carboxy-lyase (pyruvate-forming), EC 1.1.1.38, 1.1.1.40, 4.1.1.112
   Oxaloacetate + H+ -> CO2 + Pyruvate  (cytosol)
   Genes: 1078018_._5_._peg_._138 or 1078018_._5_._peg_._130 or 1078018_._5_._peg_._131 or 1078018_._5_._peg_._1936

8. (S)-malate:NAD+ oxidoreductase (decarboxylating), EC 1.1.1.38, 1.1.1.39
   NAD + L-Malate -> NADH + CO2 + Pyruvate  (cytosol)
   Genes: 1078018_._5_._peg_._861

9. (S)-Malate:NADP+ oxidoreductase(oxaloacetate-decarboxylating), EC 1.1.1.40
   NADP + L-Malate -> NADPH + CO2 + Pyruvate  (cytosol)
   Genes: 1078018_._5_._peg_._1282

10. (S)-lactate acetaldehyde-lyase (formate-forming), EC 4.1.2.36
   L-Lactate <-> Formate + Acetaldehyde  (cytosol)
   Genes: 1078018_._5_._peg_._635

Subsystem: Pyruvate metabolism